Mergem of  translated to metanetx (mergem v1.1.0) (natJimenez/eukaryo_methods): glucocorticoid biosynthesis
Organism: an organism or community that the file does not name
3 reactions and 4 genes.

- progesterone + oxygen + a reduced [NADPH-hemoprotein reductase] => 17-α-hydroxyprogesterone + an oxidized [NADPH-hemoprotein reductase] + H2O in the cytosol. progesterone 17-hydroxylase, encoded by gp_EGW__ZERO____ONE____NINE____SIX____TWO______FOUR____SIX______ONE__.
- 17-α-hydroxyprogesterone + 2 a reduced adrenodoxin + oxygen + 2 H+ => 11-desoxycortisol + 2 an oxidized adrenodoxin + H2O in the cytosol. 17-hydroxyprogesterone 21-hydroxylase, encoded by gp_EGV__NINE____FIVE____TWO____FIVE____NINE______FOUR____SIX______ONE__.
- 11-desoxycortisol + 2 a reduced adrenodoxin + oxygen + 2 H+ => H2O + 2 an oxidized adrenodoxin + cortisol in the cytosol. 11-deoxycortisol 11β-hydroxylase, encoded by gp_EGW__ONE____ONE____ONE____ZERO____EIGHT______FOUR____SIX______ONE__ or gp_EGW__ONE____THREE____NINE____NINE____NINE______FOUR____SIX______ONE__.

Genes: gp_EGW__ZERO____ONE____NINE____SIX____TWO______FOUR____SIX______ONE__, gp_EGV__NINE____FIVE____TWO____FIVE____NINE______FOUR____SIX______ONE__, gp_EGW__ONE____ONE____ONE____ZERO____EIGHT______FOUR____SIX______ONE__, gp_EGW__ONE____THREE____NINE____NINE____NINE______FOUR____SIX______ONE__